One subsystem of Clostridium difficile R20291 (cgj-tang/MAMBO_MCMC_run), a genome-scale metabolic model of Clostridioides difficile R20291: 5 reactions and 2 genes.
The model file names no subsystems; reactions are grouped by the subsystem or pathway that their identifiers have in BiGG, VMH, KEGG or MetaCyc, so a group may be only a fragment of its pathway.

1. 4-hydroxyphenylacetate decarboxylase, EC 4.1.1.83
   4-hydroxyphenylacetate -> carbon dioxide + p-Cresol  (cytosol)

2. 4-hydroxyphenylacetate decarboxylase (yielding 4-methylcatechol), EC 4.1.1.83
   (3,4-dihydroxyphenyl)acetate + proton -> 4-Methylcatechol + carbon dioxide  (cytosol)

3. 5 carboxy 2 oxohept 3 enedioate decarboxylation, EC 4.1.1.68
   5-Carboxy-2-oxohept-3-enedioate + proton -> 2-Hydroxyhepta-2-4-dienedioate + carbon dioxide  (cytosol)
   Genes: 645463.20.peg.848 [g23]

4. Arogenate dehydrogenase (NAD+), EC 1.3.1.43
   L-Arogenate + Nicotinamide adenine dinucleotide <-> carbon dioxide + Nicotinamide adenine dinucleotide - reduced + L-tyrosine  (cytosol)
   Genes: 645463.20.peg.1872 [g503]

5. phenylacetate-CoA ligase (hydroxyphenylacetate), EC 6.2.1.-
   4-hydroxyphenylacetate + ATP + Coenzyme A <-> AMP + 4-Hydroxyphenylacetyl-CoA + Diphosphate  (cytosol)

Genes: 645463.20.peg.848, 645463.20.peg.1872

Subsystem: Tyrosine metabolism